Glyoxylate and dicarboxylate metabolism in an organism that the file does not name
Subsystem of iCEL1314 (Mouse-GEM), a genome-scale metabolic model of an organism that the file does not name. It holds 7 reactions and 6 genes.

1. RC01334, EC 3.1.3.18
   H2O + 2-Phosphoglycolate -> Phosphate + Glycolate  (cytosol)
   Genes: C53A3.2 or F44E7.2 or K09H11.7

2. RC00475, EC 1.1.3.15
   O2 + Glycolate -> Hydrogen peroxide + Glyoxylate  (cytosol)
   Genes: F41E6.5

3. RC01393, EC 4.1.1.40
   H+ + Hydroxypyruvate -> CO2 + Glycolaldehyde  (cytosol)
   Genes: unknown gene

4. RM00479, EC 4.1.3.1
   Isocitrate <-> Succinate + Glyoxylate  (mitochondrion)
   Genes: icl-1

5. RM00472, EC 2.3.3.9
   H2O + Glyoxylate + Acetyl-CoA -> H+ + Coenzyme A + L-Malate  (mitochondrion)
   Genes: icl-1

6. RM01393, EC 4.1.1.40
   H+ + Hydroxypyruvate -> CO2 + Glycolaldehyde  (mitochondrion)
   Genes: unknown gene

7. SNK0069
   2-Phosphoglycolate ->  (cytosol)
   Genes: NA